One subsystem of EMBL GEMs Helicobacter hepaticus ATCC 51449, a genome-scale metabolic model of Helicobacter hepaticus ATCC 51449: 10 reactions and 11 genes.
The model file names no subsystems; reactions are grouped by the subsystem or pathway that their identifiers have in BiGG, VMH, KEGG or MetaCyc, so a group may be only a fragment of its pathway.

1. Alcohol dehydrogenase (ethanol, NADP), EC 1.1.1.1, 1.1.1.184, 1.1.1.2
   Ethanol + NADP+ ⇌ Acetaldehyde + H+ + NADPH  (cytosol)
   Genes: WP_011116006.1

2. Enolase, EC 4.2.1.11
   D-Glycerate 2-phosphate ⇌ H2O + Phosphoenolpyruvate  (cytosol)
   Genes: WP_011115473.1

3. Fructose-bisphosphate aldolase, EC 4.1.2.13
   D-Fructose 1,6-bisphosphate ⇌ Dihydroxyacetone phosphate + Glyceraldehyde 3-phosphate  (cytosol)
   Genes: WP_011114949.1

4. Triose-phosphate isomerase, EC 5.3.1.1
   Dihydroxyacetone phosphate ⇌ Glyceraldehyde 3-phosphate  (cytosol)
   Genes: WP_083750351.1

5. Glyceraldehyde-3-phosphate dehydrogenase, EC 1.2.1.59
   Glyceraldehyde 3-phosphate + NAD+ + Phosphate ⇌ 3-Phospho-D-glyceroyl phosphate + H+ + NADH  (cytosol)
   Genes: WP_011115334.1 or WP_011115997.1

6. Phosphoglycerate kinase, EC 2.7.2.3
   3-Phospho-D-glycerate + ATP ⇌ 3-Phospho-D-glyceroyl phosphate + ADP  (cytosol)
   Genes: WP_011115170.1

7. Fructose-bisphosphatase, EC 3.1.3.11
   D-Fructose 1,6-bisphosphate + H2O → D-Fructose 6-phosphate + Phosphate  (cytosol)
   Genes: WP_011116184.1

8. Glucose-6-phosphate isomerase, EC 5.3.1.9
   D-Glucose 6-phosphate ⇌ D-Fructose 6-phosphate  (cytosol)
   Genes: WP_011115333.1

9. Phosphoglycerate mutase, EC 5.4.2.12
   D-Glycerate 2-phosphate ⇌ 3-Phospho-D-glycerate  (cytosol)
   Genes: WP_011116009.1

10. Phosphoenolpyruvate synthase, EC 2.7.9.2
   ATP + H2O + Pyruvate → AMP + 2 H+ + Phosphoenolpyruvate + Phosphate  (cytosol)
   Genes: WP_011116663.1

Genes: WP_011116006.1, WP_011115473.1, WP_011114949.1, WP_011116184.1, WP_011115334.1, WP_011115997.1, WP_011115333.1, WP_011115170.1, WP_011116009.1, WP_011116663.1, WP_083750351.1

Subsystem: Glycolysis / Gluconeogenesis